Ubiquinone and other terpenoid-quinone biosynthesis in Lactobacillus iners
Subsystem of Lactobacillus iners SPIN 2503V10-D (Tjmoutinho/Lactobacillus), a genome-scale metabolic model of Lactobacillus iners. It holds 6 reactions.
The model file names no subsystems; reactions are grouped by the subsystem or pathway that their identifiers have in BiGG, VMH, KEGG or MetaCyc, so a group may be only a fragment of its pathway.

reaction | equation | compartment | EC | gene rule | PMID
rxn03397_c | S-Adenosyl-L-methionine + 2-Octaprenyl-6-methoxy-1,4-benzoquinone -> S-Adenosyl-homocysteine + H+ + 2-Octaprenyl-3-methyl-6-methoxy-1,4-benzoquinone | cytosol | 2.1.1.201 | - | -
2-Octaprenyl-3-methyl-6-methoxy-1,4-benzoquinone ,NADPH2:oxygen oxidoreductase | NADPH + O2 + H+ + 2-Octaprenyl-3-methyl-6-methoxy-1,4-benzoquinone -> H2O + NADP + 2-Octaprenyl-3-methyl-5-hydroxy-6-methoxy-1,4-benzoquinone | cytosol | 1.14.13.- | - | -
3-demethylubiquinone-9 3-o-methyltransferase | S-Adenosyl-L-methionine + 2-Octaprenyl-3-methyl-5-hydroxy-6-methoxy-1,4-benzoquinone -> S-Adenosyl-homocysteine + H+ + Ubiquinone-8 | cytosol | 2.1.1.64 | - | -
all-trans-octaprenyl-diphosphate:4-hydroxybenzoate 3-octaprenyltransferase | 4-Hydroxybenzoate + Farnesylfarnesylgeraniol -> PPi + H+ + 3-Octaprenyl-4-hydroxybenzoate | cytosol | 2.5.1.-, 2.5.1.39 | - | -
3-octaprenyl-4-hydroxybenzoate carboxy-lyase | H+ + 3-Octaprenyl-4-hydroxybenzoate -> CO2 + 2-Octaprenylphenol | cytosol | 4.1.1.- | - | -
S-adenosyl-L-methionine:3-(all-trans-octaprenyl)benzene-1,2-diol 2-O-methyltransferase | S-Adenosyl-L-methionine + 2-Octaprenyl-6-hydroxyphenol -> S-Adenosyl-homocysteine + H+ + 2-Octaprenyl-6-methoxyphenol | cytosol | 2.1.1.222 | - | -